Path2Models BMID000000140374: Chlorocyclohexane and chlorobenzene degradation
Organism: Pantoea ananatis (strain LMG 20103)
7 reactions and 2 genes.
The model assigns no subsystems; reactions are grouped by the KEGG pathway of their KEGG reaction, so a group may be only a fragment of its pathway. Arrows are two-way because the pipeline did not curate directions.

1. 4-carboxymethylenebut-2-en-4-olide lactonohydrolase, EC 3.1.1.45
   H2O + trans-dienelactone <=> H(+) + maleylacetate  (intracellular)
   Genes: PANA_0187

2. 4-Carboxymethylenebut-2-en-4-olide lactonohydrolase, EC 3.1.1.45
   H2O + 4-carboxylatomethylenebut-2-en-4-olide <=> H(+) + maleylacetate  (intracellular)
   Genes: PANA_0187

3. Chloroacetic acid halidohydrolase, EC 3.8.1.10, 3.8.1.2, 3.8.1.3, 3.8.1.9
   H(+) + glycolate + Cl(-) <=> chloroacetate + H2O  (intracellular)
   Genes: PANA_2414

4. 4-carboxymethylenebut-2-en-4-olide lactonohydrolase, EC 3.1.1.45
   H2O + 2,5-dichloro-trans-dienelactone <=> H(+) + 2,5-dichloro-4-oxohex-2-enedioate(2-)  (intracellular)
   Genes: PANA_0187

5. R05511, EC 3.1.1.45
   H2O + cis-2-chloro-4-carboxylatomethylenebut-2-en-1,4-olide <=> H(+) + 2-chloromaleylacetate  (intracellular)
   Genes: PANA_0187

6. Protoanemonin lactonohydrolase, EC 3.1.1.45
   H2O + protoanemonin <=> H(+) + cis-Acetylacrylate  (intracellular)
   Genes: PANA_0187

7. 2,3,5-trichlorodienelactone lactonohydrolase, EC 3.1.1.45
   H2O + 2,3,5-Trichlorodienelactone <=> H(+) + 2,3,5-trichloromaleylacetic acid  (intracellular)
   Genes: PANA_0187

Genes: PANA_0187, PANA_2414